PWY-8425 in an organism or community that the file does not name
Subsystem of GCA_010120595.1 (dienerlab/2026_strain_course), a genome-scale metabolic model of an organism or community that the file does not name. It holds 29 reactions and 1 gene.

- CoA + 3-Oxoadipyl-CoA -> Acetyl-CoA + Succinyl-CoA in the cytosol. Succinyl-CoA:acetyl-CoA C-acyltransferase (EC 2.3.1.16, 2.3.1.9), no gene assigned. KEGG R00829; MetaNetX MNXR94967.
- 2 Acetyl-CoA <-> CoA + Acetoacetyl-CoA in the cytosol. Acetyl-CoA:acetyl-CoA C-acetyltransferase (EC 2.3.1.16, 2.3.1.9), no gene assigned. KEGG R00238; MetaNetX MNXR95194.
- H+ + NADPH + Acetoacetyl-CoA -> NADP + (R)-3-Hydroxybutanoyl-CoA in the cytosol. (R)-3-Hydroxybutanoyl-CoA:NADP+ oxidoreductase (EC 1.1.1.36), encoded by CP038020_1_850. KEGG R01977; MetaNetX MNXR107256.
- 2 H+ + NADPH + Acetoacetyl-CoA -> NADP + 3-Hydroxybutanoyl-CoA in the cytosol. (S)-3-Hydroxybutanoyl-CoA:NADP+ oxidoreductase (EC 1.1.1.36), encoded by CP038020_1_850. KEGG R05576; MetaNetX MNXR109694.
- NAD + M_3_Hydroxybutyryl_CoA <-> 2 H+ + NADH + Acetoacetyl-CoA in the cytosol. 3_Hydroxybutyryl_CoA_reductase (EC 1.1.1.36), encoded by CP038020_1_850.
- Acetyl-CoA + Propionyl-CoA <-> CoA + 2-Methylacetoacetyl-CoA in the cytosol. acetyl-CoA:propanoyl-CoA 2-C-acetyltransferase (EC 2.3.1.16, 2.3.1.9), no gene assigned. KEGG R00927; MetaNetX MNXR95195.
- Acetyl-CoA + Butyryl-CoA <-> CoA + 3-Oxohexanoyl-CoA in the cytosol. butanoyl-CoA:acetyl-CoA C-butanoyltransferase (EC 2.3.1.16, 2.3.1.9), no gene assigned. KEGG R01177; MetaNetX MNXR95196.
- H+ + NADPH + 3-Oxohexanoyl-CoA <-> NADP + (R)-Hydroxyhexanoyl-CoA in the cytosol. (3R)-3-Hydroxyacyl-CoA:NADP+ oxidoreductase (EC 1.1.1.36), encoded by CP038020_1_850.
- Acetyl-CoA + Octanoyl-CoA <-> CoA + 3-Oxodecanoyl-CoA in the cytosol. Octanoyl-CoA:acetyl-CoA C-acyltransferase (EC 2.3.1.16, 2.3.1.9), no gene assigned. KEGG R03778; MetaNetX MNXR95198.
- H+ + NADPH + 3-Oxodecanoyl-CoA <-> NADP + (R)-Hydroxydecanoyl-CoA in the cytosol. (3R)-3-Hydroxyacyl-CoA:NADP+ oxidoreductase (EC 1.1.1.36), encoded by CP038020_1_850.
- Acetyl-CoA + Myristoyl-CoA <-> CoA + 3-Oxopalmitoyl-CoA in the cytosol. myristoyl-CoA:acetylCoA C-myristoyltransferase (EC 2.3.1.16, 2.3.1.9), no gene assigned. KEGG R03991; MetaNetX MNXR95203.
- Acetyl-CoA + Decanoyl-CoA <-> CoA + 3-Oxododecanoyl-CoA in the cytosol. Decanoyl-CoA:acetyl-CoA C-acyltransferase (EC 2.3.1.16, 2.3.1.9), no gene assigned. KEGG R04742; MetaNetX MNXR95200.
- H+ + NADPH + 3-Oxododecanoyl-CoA <-> NADP + (R)-3-Hydroxydodecanoyl-CoA in the cytosol. (R)-Hydroxyacyl-CoA:NADP oxidoreductase (EC 1.1.1.36), encoded by CP038020_1_850.
- Acetyl-CoA + Hexanoyl-CoA <-> CoA + 3-Oxooctanoyl-CoA in the cytosol. Hexanoyl-CoA:acetyl-CoA C-acyltransferase (EC 2.3.1.16, 2.3.1.9), no gene assigned. KEGG R04747; MetaNetX MNXR109092.
- H+ + NADPH + 3-Oxooctanoyl-CoA <-> NADP + (R)-Hydroxyoctanoyl-CoA in the cytosol. (3R)-3-Hydroxyacyl-CoA:NADP+ oxidoreductase (EC 1.1.1.36), encoded by CP038020_1_850.
- CoA + Benzoyl acetyl-CoA <-> H+ + Acetyl-CoA + Benzoyl-CoA in the cytosol. rxn03796 (EC 2.3.1.16, 2.3.1.9), no gene assigned. KEGG R05506; MetaNetX MNXR109642.
- Acetyl-CoA + Acyl-CoA <-> CoA + 3-Oxoacyl-CoA in the cytosol. Acyl-CoA:acetyl-CoA C-acyltransferase (EC 2.3.1.16, 2.3.1.9), no gene assigned. KEGG R00391; MetaNetX MNXR100928.
- NADP + (R)-3-Hydroxyacyl-CoA <-> H+ + NADPH + 3-Oxoacyl-CoA in the cytosol. (3R)-3-Hydroxyacyl-CoA:NADP+ oxidoreductase (EC 1.1.1.36), no gene assigned. KEGG R01779; MetaNetX MNXR107165.
- Acetyl-CoA + Lauroyl-CoA <-> CoA + 3-Oxotetradecanoyl-CoA in the cytosol. Lauroyl-CoA:acetyl-CoA C-acyltransferase (EC 2.3.1.16, 2.3.1.9), no gene assigned. KEGG R03858; MetaNetX MNXR95201.
- H+ + NADPH + 3-Oxotetradecanoyl-CoA <-> NADP + (R)-3-hydroxytetradecanoyl-coa in the cytosol. (3R)-3-Hydroxyacyl-CoA:NADP+ oxidoreductase (EC 1.1.1.36), encoded by CP038020_1_850.
- Acetyl-CoA + OPC6-CoA <-> CoA + 3-Oxo-OPC8-CoA in the cytosol. rxn07681 (EC 2.3.1.16, 2.3.1.9), no gene assigned. KEGG R07891; MetaNetX MNXR111474.
- Acetyl-CoA + OPC4-CoA <-> CoA + 3-Oxo-OPC6-CoA in the cytosol. rxn07685 (EC 2.3.1.16, 2.3.1.9), no gene assigned. KEGG R07895; MetaNetX MNXR111478.
- Acetyl-CoA + (+)-7-Isojasmonic acid CoA <-> CoA + 3-Oxo-OPC4-CoA in the cytosol. rxn07689 (EC 2.3.1.16, 2.3.1.9), no gene assigned. KEGG R07899; MetaNetX MNXR111482.
- Acetyl-CoA + (4Z,7Z,10Z,13Z,16Z,19Z)-Docosahexaenoyl-CoA <-> CoA + (6Z,9Z,12Z,15Z,18Z,21Z)-3-Oxotetracosahexa-6,9,12,15,18,21-enoyl-CoA in the cytosol. rxn07727 (EC 2.3.1.16, 2.3.1.9), no gene assigned. KEGG R07937; MetaNetX MNXR111520.
- Acetyl-CoA + (4Z,7Z,10Z,13Z,16Z)-Docosapentaenoyl-CoA <-> CoA + (6Z,9Z,12Z,15Z,18Z)-3-Oxotetracosapenta-6,9,12,15,18-enoyl-CoA in the cytosol. rxn07743 (EC 2.3.1.16, 2.3.1.9), no gene assigned. KEGG R07953; MetaNetX MNXR111536.
- CoA + 7-Methyl-3-oxo-6-octenoyl-CoA <-> Acetyl-CoA + 5-Methylhex-4-enoyl-CoA in the cytosol. 7-methyl-3-oxo-6-octenoyl-CoA:acetyl-CoA C-acyltransferase (EC 2.3.1.16, 2.3.1.9), no gene assigned. KEGG R08091; MetaNetX MNXR111670.
- CoA + 5-Methyl-3-oxo-4-hexenoyl-CoA <-> H+ + Acetyl-CoA + Dimethylacryloyl-CoA in the cytosol. 3-methylcrotonyl-CoA:acetyl-CoA C-acyltransferase (EC 2.3.1.16, 2.3.1.9), no gene assigned. KEGG R08095; MetaNetX MNXR111674.
- CoA + 3alpha,7alpha-Dihydroxy-5beta-24-oxocholestanoyl-CoA -> Propionyl-CoA + Chenodeoxyglycocholoyl-CoA in the cytosol. acetyl-CoA C-acyltransferase, putative / 3-ketoacyl-CoA thiolase, putative (EC 2.3.1.16, 2.3.1.9), no gene assigned.
- CoA + 3-Oxostearoyl-CoA -> H+ + Acetyl-CoA + Palmitoyl-CoA in the cytosol. 3-ketoacyl-CoA thiolase (EC 2.3.1.16, 2.3.1.9), no gene assigned.